One subsystem of L_lactis_3A (DriesClose/Validation-PaRMMoSaHN), a genome-scale metabolic model of an organism or community that the file does not name: 14 reactions and 6 genes.

1. UDPglucose 4-epimerase, EC 5.1.3.2
   UDP-glucose <=> UDP-galactose  (cytosol)
   Genes: EABAIN_11010

2. UDPglucose:alpha-D-galactose-1-phosphate uridylyltransferase, EC 2.7.7.12
   UDP-glucose + D-Galactose 1-phosphate <=> Glucose-1-phosphate + UDP-galactose  (cytosol)
   Genes: EABAIN_11025

3. alpha-D-Glucose 1-phosphate 1,6-phosphomutase, EC 5.4.2.2, 2.7.5.1
   Glucose-1-phosphate <=> D-glucose-6-phosphate  (cytosol)

4. alpha-D-glucose 1,6-phosphomutase, EC 5.4.2.2, 2.7.5.1
   Glucose-1-phosphate <=> beta-D-Glucose 6-phosphate  (cytosol)

5. UDP-N-acetyl-D-glucosamine 4-epimerase, EC 5.1.3.2
   UDP-N-acetylglucosamine <=> UDP-N-acetyl-D-galactosamine  (cytosol)
   Genes: EABAIN_01245 or EABAIN_11010

6. D-Ribose 1,5-phosphomutase, EC 5.4.2.7, 2.7.5.6
   Ribose 1-phosphate <=> ribose-5-phosphate  (cytosol)
   Genes: EABAIN_05320

7. D-glucose 1-epimerase, EC 5.1.3.3
   D-Glucose <=> beta-D-Glucose  (cytosol)
   Genes: EABAIN_11035

8. dTDPglucose 4-epimerase, EC 5.1.3.2
   dTDPglucose <=> dTDP-galactose  (cytosol)
   Genes: EABAIN_11010

9. alpha-D-Hexose 1-phosphate 1,6-phosphomutase, EC 5.4.2.2, 2.7.5.1
   alpha-D-Hexose 1-phosphate <=> alpha-D-Hexose 6-phosphate  (cytosol)

10. aldose-1-epimerase, EC 5.1.3.3
   beta D-Galactose <=> Galactose  (cytosol)
   Genes: EABAIN_11035

11. ATP:D-galactose 1-phosphotransferase, EC 2.7.1.6
   ATP + Galactose => H+ + ADP + D-Galactose 1-phosphate  (cytosol)
   Genes: EABAIN_11030

12. D-Ribose 1,5-phosphomutase, EC 5.4.2.7, 2.7.5.6
   Ribose 1-phosphate <=> alpha-D-Ribose 5-phosphate  (cytosol)
   Genes: EABAIN_05320

13. ATP:D-galactose 1-phosphotransferase, EC 2.7.1.6
   ATP + beta D-Galactose => H+ + ADP + D-Galactose 1-phosphate  (cytosol)
   Genes: EABAIN_11030

14. ATP:D-galactose 1-phosphotransferase, EC 2.7.1.6
   ATP + alpha-D-Galactose => H+ + ADP + D-Galactose 1-phosphate  (cytosol)
   Genes: EABAIN_11030

Subsystem: D-galactose degradation I (Leloir pathway)